One subsystem of Model Exported from COBRA Toolbox (emilpaulitz/PCM), a genome-scale metabolic model of Arabidopsis thaliana: 32 reactions and 56 genes.

reaction | equation | compartment | EC | gene rule | PMID
1-(5'-phosphoribosyl)-5-amino-4-(N-succinocarboxamide)-imidazole AMP-lyase | (2S)-2-[5-amino-1-(5-O-phosphonato-beta-D-ribosyl)imidazole-4-carboxamido]succinate -> Fumarate + 5-amino-1-(5-phospho-D-ribosyl)imidazole-4-carboxamide | chloroplast | 4.3.2.2 | - | -
formate:N1-(5-phospho-beta-D-ribosyl)glycinamide ligase (ADP-forming) | Adenosine 5-triphosphate + Formate + 5-phosphoribosylglycineamide -> Adenosine 5-diphosphate + Orthophosphate + H+, proton + 5-phosphoribosyl-formylglycinamide | chloroplast | 6.3.1.21 | GRMZM2G155626_T01.CDS | -
ATP:AMP phosphotransferase | Adenosine 5-triphosphate + Adenosine 5-monophosphate <-> 2 Adenosine 5-diphosphate | chloroplast | 2.7.4.3 | LOC113355935 | -
ATP:IDP phosphotransferase | Adenosine 5-triphosphate + H+, proton + IDP <-> Adenosine 5-diphosphate + ITP | chloroplast | 2.7.4.6 | LOC113276495 or LOC113281551 | -
ATP:GMP phosphotransferase | Adenosine 5-triphosphate + GMP <-> Adenosine 5-diphosphate + Guanosine diphosphate + 2 H+, proton | chloroplast | 2.7.4.8 | AT3G06200 | -
2'-deoxyadenosine 5'-diphosphate:oxidized-thioredoxin 2'-oxidoreductase | Adenosine 5-diphosphate + Thioredoxin -> H2O, water + dADP + Thioredoxin disulfide | chloroplast | 1.17.4.1 | - | -
5-phosphoribosylamine:diphosphate phospho-alpha-D-ribosyltransferase (glutamate-amidating) | Diphosphate, Pyrophosphate + Glutamate + 5-phospho-beta-D-ribosylaminium <-> H2O, water + Glutamine + 5-Phosphoribosyl 1-pyrophosphate | chloroplast | 2.4.2.14 | LOC113283092 or LOC113297408 or LOC113299801 or LOC113301994 or LOC113303712 or LOC113319416 or lcl_NC_039364.1_prot_XP_026401644.1_2148 or lcl_NC_039365.1_prot_XP_026406604.1_2706 | -
IMP 1,2-hydrolase (decyclizing) | H2O, water + Inosine 5-Monophosphate <-> 5-Formamidoimidazole-4-carboxamide ribotide | chloroplast | 3.5.4.10 | LOC113284117 or LOC113316657 or lcl_NC_039358.1_prot_XP_026420597.1_6899 or lcl_NC_039362.1_prot_XP_026389321.1_5906 | -
ATP pyrophosphohydrolase | H2O, water + Adenosine 5-triphosphate -> Diphosphate, Pyrophosphate + Adenosine 5-monophosphate + H+, proton | chloroplast | 3.1.4.1, 3.6.1.8, 3.6.1.9 | - | -
AMP:diphosphate phospho-D-ribosyltransferase | Diphosphate, Pyrophosphate + Adenosine 5-monophosphate <-> 5-Phosphoribosyl 1-pyrophosphate + Adenine | chloroplast | 2.4.2.7 | APT1 | -
adenosine 5'-monophosphate phosphohydrolase | H2O, water + Adenosine 5-monophosphate -> Orthophosphate + Adenosine | chloroplast | 3.1.3.5 | GRMZM2G044819_T01.CDS or GRMZM2G044819_T02.CDS or GRMZM2G044819_T03.CDS | -
ATP:adenosine 5'-phosphotransferase | Adenosine 5-triphosphate + Adenosine -> Adenosine 5-diphosphate + Adenosine 5-monophosphate + H+, proton | chloroplast | 2.7.1.20 | GRMZM2G144245_T01.CDS or GRMZM2G051842_T01.CDS or GRMZM2G171400_T01.CDS or GRMZM2G473104_T01.CDS or GRMZM2G072091_T01.CDS or GRMZM2G121128_T01.CDS or GRMZM2G051842_T02.CDS | -
AMP aminohydrolase | H2O, water + Adenosine 5-monophosphate + H+, proton -> Ammonia + Inosine 5-Monophosphate | chloroplast | 3.5.4.17, 3.5.4.6 | Potri.006G102000 or Potri.016G119300 or Potri.010G034800 | -
IMP_L-Aspartate ligase | Guanosine triphosphate + Aspartate + Inosine 5-Monophosphate -> Orthophosphate + Guanosine diphosphate + 2 H+, proton + adenylo-succinate | chloroplast | 6.3.4.4 | LOC113357147 | -
1-(5-phospho-D-ribosyl)-5-amino-4-imidazolecarboxylate carboxy-lyase | H+, proton + 5-amino-1-(5-phosphonato-D-ribosyl)imidazolium-4-carboxylate <-> CO2, carbon dioxide + 5-Aminoimidazole ribonucleotide | chloroplast | 4.1.1.21 | - | -
ATP:adenylylsulfate 3'-phosphotransferase | Adenosine 5-triphosphate + 3 H+, proton + Adenosine 5-phosphosulfate -> Adenosine 5-diphosphate + 3'-Phosphoadenylyl sulfate | chloroplast | 2.7.1.25 | APK or APK4 or AKN2 | -
ATP:dGDP phosphotransferase | Adenosine 5-triphosphate + H+, proton + dGDP -> Adenosine 5-diphosphate + dGTP | chloroplast | 2.7.4.6 | NDPK3 or NDPK2 or AT4G23900 | -
D-Ribose 1,5-phosphomutase | alpha-D-Ribose 1-phosphate <-> 2 H+, proton + D-Ribose 5-phosphate | chloroplast | 5.4.2.2 | PGM | -
2'-deoxyguanosine 5'-diphosphate:oxidized-thioredoxin 2'-oxidoreductase | Guanosine diphosphate + 3 H+, proton + Thioredoxin -> H2O, water + dGDP + Thioredoxin disulfide | chloroplast | 1.17.4.1 | - | -
GTP phosphohydrolase | H2O, water + Guanosine triphosphate -> Orthophosphate + Guanosine diphosphate + H+, proton | chloroplast | 3.6.1.5, 3.6.5.1, 3.6.5.2, 3.6.5.3 | OtCpg00250 | -
guanosine-3',5'-bis(diphosphate) 3'-diphosphohydrolase | H2O, water + Guanosine 3',5'-bis(diphosphate) <-> Diphosphate, Pyrophosphate + Guanosine diphosphate + H+, proton | chloroplast | 3.1.7.2 | GRMZM2G086714_T01.CDS or GRMZM2G106931_T01.CDS | -
IMP:NAD+ oxidoreductase | H2O, water + NAD+ + H+, proton + Inosine 5-Monophosphate <-> NADH + Xanthosine 5'-phosphate | chloroplast | 1.1.1.205 | GRMZM2G035042_T01.CDS | -
xanthosine-5'-phosphate:L-glutamine amido-ligase (AMP-forming) | H2O, water + Adenosine 5-triphosphate + Glutamine + Xanthosine 5'-phosphate -> Diphosphate, Pyrophosphate + Adenosine 5-monophosphate + Glutamate + 2 H+, proton + GMP | chloroplast | 6.3.5.2 | GRMZM2G029573_T02.CDS or GRMZM2G029573_T03.CDS or GRMZM2G029573_T04.CDS or GRMZM2G147450_T03.CDS or GRMZM2G147450_T01.CDS or GRMZM2G147450_T02.CDS or GRMZM2G029573_T01.CDS | -
ATP:guanosine 5'-phosphotransferase | Adenosine 5-triphosphate + H+, proton + Guanosine -> Adenosine 5-diphosphate + GMP | chloroplast | 2.7.1.73 | - | -
guanosine 5'-monophosphate phosphohydrolase | H2O, water + GMP -> Orthophosphate + 2 H+, proton + Guanosine | chloroplast | 3.1.3.5 | GRMZM2G044819_T01.CDS or GRMZM2G044819_T02.CDS or GRMZM2G044819_T03.CDS | -
xanthosine-5'-phosphate:ammonia ligase (AMP-forming) | Adenosine 5-triphosphate + Ammonia + Xanthosine 5'-phosphate -> Diphosphate, Pyrophosphate + Adenosine 5-monophosphate + 2 H+, proton + GMP | chloroplast | 6.3.5.2 | - | -
ATP:GDP phosphotransferase | Adenosine 5-triphosphate + Guanosine diphosphate -> Adenosine 5-diphosphate + Guanosine triphosphate | chloroplast | 2.7.4.6 | LOC113276495 or LOC113281551 | -
ATP:GTP 3'-diphosphotransferase | Adenosine 5-triphosphate + Guanosine triphosphate -> Adenosine 5-monophosphate + Guanosine 3'-diphosphate 5'-triphosphate | chloroplast | 2.7.6.5 | RSH3 or CRSH or RSH2 or RSH1 | -
ADP-ribose ribophosphohydrolase | H2O, water + ADP-ribose -> Adenosine 5-monophosphate + 4 H+, proton + D-Ribose 5-phosphate | chloroplast | 3.6.1.13, 3.6.1.21, 3.6.1.53 | NUDX23 or NUDX14 | -
rxn01375 | H2O, water + ADP-ribose -> Adenosine 5-monophosphate + 2 H+, proton + alpha-D-Ribose 1-phosphate | chloroplast | 3.6.1.21 | NUDX14 | -
N6-(1,2-dicarboxyethyl)AMP AMP-lyase (fumarate-forming) | adenylo-succinate -> Adenosine 5-monophosphate + Fumarate | chloroplast | 4.3.2.2 | - | -
ATP:dADP phosphotransferase | Adenosine 5-triphosphate + dADP -> Adenosine 5-diphosphate + dATP | chloroplast | 2.7.4.6 | LOC113276495 or LOC113281551 | -

Genes: LOC113355935, LOC113276495, LOC113281551, LOC113283092, LOC113297408, LOC113299801, LOC113301994, LOC113303712, LOC113319416, lcl_NC_039364.1_prot_XP_026401644.1_2148, lcl_NC_039365.1_prot_XP_026406604.1_2706, LOC113284117, LOC113316657, lcl_NC_039358.1_prot_XP_026420597.1_6899, lcl_NC_039362.1_prot_XP_026389321.1_5906, LOC113357147, APT1, OtCpg00250, RSH3, CRSH, RSH2, RSH1, APK, APK4, AKN2, NDPK3, NDPK2, AT4G23900, NUDX23, NUDX14, AT3G06200, PGM, GRMZM2G044819_T01.CDS, GRMZM2G044819_T02.CDS, GRMZM2G044819_T03.CDS, GRMZM2G144245_T01.CDS, GRMZM2G051842_T01.CDS, GRMZM2G171400_T01.CDS, GRMZM2G473104_T01.CDS, GRMZM2G072091_T01.CDS, GRMZM2G121128_T01.CDS, GRMZM2G051842_T02.CDS, GRMZM2G086714_T01.CDS, GRMZM2G106931_T01.CDS, GRMZM2G035042_T01.CDS, GRMZM2G029573_T02.CDS, GRMZM2G029573_T03.CDS, GRMZM2G029573_T04.CDS, GRMZM2G147450_T03.CDS, GRMZM2G147450_T01.CDS, GRMZM2G147450_T02.CDS, GRMZM2G029573_T01.CDS, GRMZM2G155626_T01.CDS, Potri.006G102000, Potri.016G119300, Potri.010G034800

Subsystem: Purine metabolism